EMBL GEMs Erythrobacter litoralis DSM 8509: Glycerophospholipid metabolism
Organism: Erythrobacter litoralis DSM 8509
114 reactions and 18 genes.
The model file names no subsystems; reactions are grouped by the subsystem or pathway that their identifiers have in BiGG, VMH, KEGG or MetaCyc, so a group may be only a fragment of its pathway.

reaction | equation | compartment | EC | gene rule | PMID
2AGPEAT120: 2-acyl-glycerophospho-ethanolamine acyltransferase (n-C12:0) | 2-Acyl-sn-glycero-3-phosphoethanolamine (n-C12:0) + ATP + Dodecanoate (n-C12:0) → AMP + Phosphatidylethanolamine (didodecanoyl, n-C12:0) + Diphosphate | cytosol | - | WP_034900891.1 | -
2AGPEAT140: 2-acyl-glycerophospho-ethanolamine acyltransferase (n-C14:0) | 2-Acyl-sn-glycero-3-phosphoethanolamine (n-C14:0) + ATP + Tetradecanoate (n-C14:0) → AMP + Phosphatidylethanolamine (ditetradecanoyl, n-C14:0) + Diphosphate | cytosol | - | WP_034900891.1 | -
2AGPEAT141: 2-acyl-glycerophospho-ethanolamine acyltransferase (n-C14:1) | 2-Acyl-sn-glycero-3-phosphoethanolamine (n-C14:1) + ATP + Tetradecenoate (n-C14:1) → AMP + Phosphatidylethanolamine (ditetradec-7-enoyl, n-C14:1) + Diphosphate | cytosol | - | WP_034900891.1 | -
2AGPEAT181: 2-acyl-glycerophospho-ethanolamine acyltransferase (n-C18:1) | 2-Acyl-sn-glycero-3-phosphoethanolamine (n-C18:1) + ATP + Octadecenoate (n-C18:1) → AMP + Phosphatidylethanolamine (dioctadec-11-enoyl, n-C18:1) + Diphosphate | cytosol | - | WP_034900891.1 | -
2AGPGAT120: 2-acyl-glycerophospho-glycerol acyltransferase (n-C12:0) | 2-Acyl-sn-glycero-3-phosphoglycerol (n-C12:0) + ATP + Dodecanoate (n-C12:0) → AMP + Phosphatidylglycerol (didodecanoyl, n-C12:0) + Diphosphate | cytosol | - | WP_034900891.1 | -
2AGPGAT140: 2-acyl-glycerophospho-glycerol acyltransferase (n-C14:0) | 2-Acyl-sn-glycero-3-phosphoglycerol (n-C14:0) + ATP + Tetradecanoate (n-C14:0) → AMP + Phosphatidylglycerol (ditetradecanoyl, n-C14:0) + Diphosphate | cytosol | - | WP_034900891.1 | -
2AGPGAT141: 2-acyl-glycerophospho-glycerol acyltransferase (n-C14:1) | 2-Acyl-sn-glycero-3-phosphoglycerol (n-C14:1) + ATP + Tetradecenoate (n-C14:1) → AMP + Phosphatidylglycerol (ditetradec-7-enoyl, n-C14:1) + Diphosphate | cytosol | - | WP_034900891.1 | -
2AGPGAT181: 2-acyl-glycerophospho-glycerol acyltransferase (n-C18:1) | 2-Acyl-sn-glycero-3-phosphoglycerol (n-C18:1) + ATP + Octadecenoate (n-C18:1) → AMP + Phosphatidylglycerol (dioctadec-11-enoyl, n-C18:1) + Diphosphate | cytosol | - | WP_034900891.1 | -
ACPPAT120: Acyl-(acyl carrier protein):phosphate acyltransferase (C12:0) | Dodecanoyl-ACP (n-C12:0ACP) + H+ + Phosphate → Acyl carrier protein + Dodecanoly-phosphate (n-C12:0) | cytosol | - | WP_034903907.1 or (WP_010412439.1 and WP_034903907.1) | -
APG3PAT120: Acyl-phosphate:glycerol-3-phosphate acyltransferase (C12:0) | Dodecanoly-phosphate (n-C12:0) + Glycerol 3-phosphate → 1-dodecanoyl-sn-glycerol 3-phosphate + H+ + Phosphate | cytosol | - | - | -
AGPAT120: 1-tetradecanoyl-sn-glycerol 3-phosphate O-acyltransferase (n-C12:0) | 1-dodecanoyl-sn-glycerol 3-phosphate + Dodecanoyl-ACP (n-C12:0ACP) → Acyl carrier protein + 1,2-didodecanoyl-sn-glycerol 3-phosphate | cytosol | 2.3.1.51 | WP_034903852.1 or WP_034906724.1 | -
DASYN120: CDP-diacylglycerol synthetase (n-C12:0) | CTP + H+ + 1,2-didodecanoyl-sn-glycerol 3-phosphate → CDP-1,2-didodecanoylglycerol + Diphosphate | cytosol | 2.7.7.41 | WP_034900845.1 | -
PGSA120: Phosphatidylglycerol synthase (n-C12:0) | CDP-1,2-didodecanoylglycerol + Glycerol 3-phosphate → CMP + H+ + Phosphatidylglycerophosphate (didodecanoyl, n-C12:0) | cytosol | 2.7.8.5 | WP_034900892.1 | -
ACPPAT140: Acyl-(acyl carrier protein):phosphate acyltransferase (C14:0) | H+ + Myristoyl-ACP (n-C14:0ACP) + Phosphate → Acyl carrier protein + Tetradecanoyl-phosphate (n-C14:0) | cytosol | - | WP_034903907.1 or (WP_010412439.1 and WP_034903907.1) | -
APG3PAT140: Acyl-phosphate:glycerol-3-phosphate acyltransferase (C14:0) | Glycerol 3-phosphate + Tetradecanoyl-phosphate (n-C14:0) → 1-tetradecanoyl-sn-glycerol 3-phosphate + H+ + Phosphate | cytosol | - | - | -
AGPAT140: 1-tetradecanoyl-sn-glycerol 3-phosphate O-acyltransferase (n-C14:0) | 1-tetradecanoyl-sn-glycerol 3-phosphate + Myristoyl-ACP (n-C14:0ACP) → Acyl carrier protein + 1,2-ditetradecanoyl-sn-glycerol 3-phosphate | cytosol | 2.3.1.51 | WP_034903852.1 or WP_034906724.1 | -
DASYN140: CDP-diacylglycerol synthetase (n-C14:0) | CTP + H+ + 1,2-ditetradecanoyl-sn-glycerol 3-phosphate → CDP-1,2-ditetradecanoylglycerol + Diphosphate | cytosol | 2.7.7.41 | WP_034900845.1 | -
PGSA140: Phosphatidylglycerol synthase (n-C14:0) | CDP-1,2-ditetradecanoylglycerol + Glycerol 3-phosphate → CMP + H+ + Phosphatidylglycerophosphate (ditetradecanoyl, n-C14:0) | cytosol | - | WP_034900892.1 | -
ACPPAT141: Acyl-(acyl carrier protein):phosphate acyltransferase (C14:1) | H+ + Phosphate + Cis-tetradec-7-enoyl-[acyl-carrier protein] (n-C14:1) → Acyl carrier protein + Tetradecanoyl-phosphate (n-C14:1) | cytosol | - | WP_034903907.1 or (WP_010412439.1 and WP_034903907.1) | -
APG3PAT141: Acyl-phosphate:glycerol-3-phosphate acyltransferase (C14:1) | Glycerol 3-phosphate + Tetradecanoyl-phosphate (n-C14:1) → 1-tetradec-7-enoyl-sn-glycerol 3-phosphate + H+ + Phosphate | cytosol | - | - | -
AGPAT141: 1-tetradec-7-enoyl-sn-glycerol 3-phosphate O-acyltransferase (n-C14:1) | 1-tetradec-7-enoyl-sn-glycerol 3-phosphate + Cis-tetradec-7-enoyl-[acyl-carrier protein] (n-C14:1) → Acyl carrier protein + 1,2-ditetradec-7-enoyl-sn-glycerol 3-phosphate | cytosol | 2.3.1.51 | WP_034903852.1 or WP_034906724.1 | -
DASYN141: CDP-diacylglycerol synthetase (n-C14:1) | CTP + H+ + 1,2-ditetradec-7-enoyl-sn-glycerol 3-phosphate → CDP-1,2-ditetradec-7-enoylglycerol + Diphosphate | cytosol | 2.7.7.41 | WP_034900845.1 | -
PGSA141: Phosphatidylglycerol synthase (n-C14:1) | CDP-1,2-ditetradec-7-enoylglycerol + Glycerol 3-phosphate → CMP + H+ + Phosphatidylglycerophosphate (ditetradec-7-enoyl, n-C14:1) | cytosol | - | WP_034900892.1 | -
ACPPAT160: Acyl-(acyl carrier protein):phosphate acyltransferase (C16:0) | H+ + Palmitoyl-ACP (n-C16:0ACP) + Phosphate → Acyl carrier protein + Hexadecanoyl-phosphate (n-C16:0) | cytosol | - | WP_034903907.1 or (WP_010412439.1 and WP_034903907.1) | -
APG3PAT160: Acyl-phosphate:glycerol-3-phosphate acyltransferase (C16:0) | Glycerol 3-phosphate + Hexadecanoyl-phosphate (n-C16:0) → 1-hexadecanoyl-sn-glycerol 3-phosphate + H+ + Phosphate | cytosol | - | - | -
AGPAT160: 1-hexadecanoyl-sn-glycerol 3-phosphate O-acyltransferase (n-C16:0) | 1-hexadecanoyl-sn-glycerol 3-phosphate + Palmitoyl-ACP (n-C16:0ACP) → Acyl carrier protein + 1,2-dihexadecanoyl-sn-glycerol 3-phosphate | cytosol | 2.3.1.51 | WP_034903852.1 or WP_034906724.1 | -
DASYN160: CDP-diacylglycerol synthetase (n-C16:0) | CTP + H+ + 1,2-dihexadecanoyl-sn-glycerol 3-phosphate → CDP-1,2-dihexadecanoylglycerol + Diphosphate | cytosol | 2.7.7.41 | WP_034900845.1 | -
PGSA160: Phosphatidylglycerol synthase (n-C16:0) | CDP-1,2-dihexadecanoylglycerol + Glycerol 3-phosphate → CMP + H+ + Phosphatidylglycerophosphate (dihexadecanoyl, n-C16:0) | cytosol | 2.7.8.5 | WP_034900892.1 | -
PSSA160: Phosphatidylserine syntase (n-C16:0) | CDP-1,2-dihexadecanoylglycerol + L-Serine → CMP + H+ + Phosphatidylserine (dihexadecanoyl, n-C16:0) | cytosol | 2.7.8.8 | WP_081845556.1 | -
PSD160: Phosphatidylserine decarboxylase (n-C16:0) | H+ + Phosphatidylserine (dihexadecanoyl, n-C16:0) → CO2 + Phosphatidylethanolamine (dihexadecanoyl, n-C16:0) | cytosol | 4.1.1.65 | WP_034901748.1 | -
ACPPAT161: Acyl-(acyl carrier protein):phosphate acyltransferase (C16:1) | H+ + Cis-hexadec-9-enoyl-[acyl-carrier protein] (n-C16:1) + Phosphate → Acyl carrier protein + Hexadecanoyl-phosphate (n-C16:1) | cytosol | - | WP_034903907.1 or (WP_010412439.1 and WP_034903907.1) | -
APG3PAT161: Acyl-phosphate:glycerol-3-phosphate acyltransferase (C16:1) | Glycerol 3-phosphate + Hexadecanoyl-phosphate (n-C16:1) → 1-hexadec-9-enoyl-sn-glycerol 3-phosphate + H+ + Phosphate | cytosol | - | - | -
AGPAT161: 1-hexadec-7-enoyl-sn-glycerol 3-phosphate O-acyltransferase (n-C16:1) | 1-hexadec-9-enoyl-sn-glycerol 3-phosphate + Cis-hexadec-9-enoyl-[acyl-carrier protein] (n-C16:1) → Acyl carrier protein + 1,2-dihexadec-9-enoyl-sn-glycerol 3-phosphate | cytosol | 2.3.1.51 | WP_034903852.1 or WP_034906724.1 | -
DASYN161: CDP-diacylglycerol synthetase (n-C16:1) | CTP + H+ + 1,2-dihexadec-9-enoyl-sn-glycerol 3-phosphate → CDP-1,2-dihexadec-9-enoylglycerol + Diphosphate | cytosol | 2.7.7.41 | WP_034900845.1 | -
PGSA161: Phosphatidylglycerol synthase (n-C16:1) | CDP-1,2-dihexadec-9-enoylglycerol + Glycerol 3-phosphate → CMP + H+ + Phosphatidylglycerophosphate (dihexadec-9-enoyl, n-C16:1) | cytosol | 2.7.8.5 | WP_034900892.1 | -
PGPP161: Phosphatidylglycerol phosphate phosphatase (n-C16:1) | H2O + Phosphatidylglycerophosphate (dihexadec-9-enoyl, n-C16:1) → Phosphatidylglycerol (dihexadec-9-enoyl, n-C16:1) + Phosphate | cytosol | 3.1.3.27 | - | -
ACPPAT180: Acyl-(acyl carrier protein):phosphate acyltransferase (C18:0) | H+ + Octadecanoyl-ACP (n-C18:0ACP) + Phosphate → Acyl carrier protein + Octadecanoyl-phosphate (n-C18:0) | cytosol | - | WP_034903907.1 or (WP_010412439.1 and WP_034903907.1) | -
APG3PAT180: Acyl-phosphate:glycerol-3-phosphate acyltransferase (C18:0) | Glycerol 3-phosphate + Octadecanoyl-phosphate (n-C18:0) → 1-octadecanoyl-sn-glycerol 3-phosphate + H+ + Phosphate | cytosol | - | - | -
AGPAT180: 1-octadecanoyl-sn-glycerol 3-phosphate O-acyltransferase (n-C18:0) | 1-octadecanoyl-sn-glycerol 3-phosphate + Octadecanoyl-ACP (n-C18:0ACP) → Acyl carrier protein + 1,2-dioctadecanoyl-sn-glycerol 3-phosphate | cytosol | 2.3.1.51 | WP_034903852.1 or WP_034906724.1 | -
DASYN180: CDP-diacylglycerol synthetase (n-C18:0) | CTP + H+ + 1,2-dioctadecanoyl-sn-glycerol 3-phosphate → CDP-1,2-dioctadecanoylglycerol + Diphosphate | cytosol | 2.7.7.41 | WP_034900845.1 | -
PGSA180: Phosphatidylglycerol synthase (n-C18:0) | CDP-1,2-dioctadecanoylglycerol + Glycerol 3-phosphate → CMP + H+ + Phosphatidylglycerophosphate (dioctadecanoyl, n-C18:0) | cytosol | 2.7.8.5 | WP_034900892.1 | -
PSSA180: Phosphatidylserine syntase (n-C18:0) | CDP-1,2-dioctadecanoylglycerol + L-Serine → CMP + H+ + Phosphatidylserine (dioctadecanoyl, n-C18:0) | cytosol | 2.7.8.8 | WP_081845556.1 | -
PSD180: Phosphatidylserine decarboxylase (n-C18:0) | H+ + Phosphatidylserine (dioctadecanoyl, n-C18:0) → CO2 + Phosphatidylethanolamine (dioctadecanoyl, n-C18:0) | cytosol | 4.1.1.65 | WP_034901748.1 | -
ACPPAT181: Acyl-(acyl carrier protein):phosphate acyltransferase (C18:1) | H+ + Cis-octadec-11-enoyl-[acyl-carrier protein] (n-C18:1) + Phosphate → Acyl carrier protein + Octadecanoyl-phosphate (n-C18:1) | cytosol | - | WP_034903907.1 or (WP_010412439.1 and WP_034903907.1) | -
APG3PAT181: Acyl-phosphate:glycerol-3-phosphate acyltransferase (C18:1) | Glycerol 3-phosphate + Octadecanoyl-phosphate (n-C18:1) → 1-octadec-11-enoyl-sn-glycerol 3-phosphate + H+ + Phosphate | cytosol | - | - | -
AGPAT181: 1-octadec-7-enoyl-sn-glycerol 3-phosphate O-acyltransferase (n-C18:1) | 1-octadec-11-enoyl-sn-glycerol 3-phosphate + Cis-octadec-11-enoyl-[acyl-carrier protein] (n-C18:1) → Acyl carrier protein + 1,2-dioctadec-11-enoyl-sn-glycerol 3-phosphate | cytosol | 2.3.1.51 | WP_034903852.1 or WP_034906724.1 | -
DASYN181: CDP-diacylglycerol synthetase (n-C18:1) | CTP + H+ + 1,2-dioctadec-11-enoyl-sn-glycerol 3-phosphate → CDP-1,2-dioctadec-11-enoylglycerol + Diphosphate | cytosol | 2.7.7.41 | WP_034900845.1 | -
PGSA181: Phosphatidylglycerol synthase (n-C18:1) | CDP-1,2-dioctadec-11-enoylglycerol + Glycerol 3-phosphate → CMP + H+ + Phosphatidylglycerophosphate (dioctadec-11-enoyl, n-C18:1) | cytosol | 2.7.8.5 | WP_034900892.1 | -
LPLIPAL2E160: Lysophospholipase L2 (2-acylglycerophosphoethanolamine, n-C16:0) | 2-Acyl-sn-glycero-3-phosphoethanolamine (n-C16:0) + H2O → Sn-Glycero-3-phosphoethanolamine + H+ + Hexadecanoate (n-C16:0) | cytosol | 3.1.1.5 | WP_051697920.1 | -
GPDDA2: Glycerophosphodiester phosphodiesterase (Glycerophosphoethanolamine) | Sn-Glycero-3-phosphoethanolamine + H2O → Ethanolamine + Glycerol 3-phosphate + H+ | cytosol | 3.1.4.46 | WP_034905660.1 or WP_034905881.1 or WP_034906612.1 or WP_081845684.1 | -
G3PAT140: Glycerol-3-phosphate acyltransferase (C14:0) | Glycerol 3-phosphate + Myristoyl-ACP (n-C14:0ACP) → 1-tetradecanoyl-sn-glycerol 3-phosphate + Acyl carrier protein | cytosol | 2.3.1.15 | - | -
G3PAT141: Glycerol-3-phosphate acyltransferase (C14:1) | Glycerol 3-phosphate + Cis-tetradec-7-enoyl-[acyl-carrier protein] (n-C14:1) → 1-tetradec-7-enoyl-sn-glycerol 3-phosphate + Acyl carrier protein | cytosol | 2.3.1.15 | - | -
G3PAT180: Glycerol-3-phosphate acyltransferase (C18:0) | Glycerol 3-phosphate + Octadecanoyl-ACP (n-C18:0ACP) → 1-octadecanoyl-sn-glycerol 3-phosphate + Acyl carrier protein | cytosol | 2.3.1.15 | - | -
G3PD1: Glycerol-3-phosphate dehydrogenase (NAD) | Glycerol 3-phosphate + NAD+ ⇌ Dihydroxyacetone phosphate + H+ + NADH | cytosol | 1.1.1.94 | WP_034904194.1 | -
G3PD4: Glycerol 3 phosphate dehydrogenase  menaquinone 7 | Glycerol 3-phosphate + Menaquinone 7 → Dihydroxyacetone phosphate + Menaquinol 7 | cytosol | - | WP_034901562.1 | -
2AGPEAT160: 2-acyl-glycerophospho-ethanolamine acyltransferase (n-C16:0) | 2-Acyl-sn-glycero-3-phosphoethanolamine (n-C16:0) + ATP + Hexadecanoate (n-C16:0) → AMP + Phosphatidylethanolamine (dihexadecanoyl, n-C16:0) + Diphosphate | cytosol | 2.3.1.40 | WP_034900891.1 | -
2AGPGAT160: 2-acyl-glycerophospho-glycerol acyltransferase (n-C16:0) | 2-Acyl-sn-glycero-3-phosphoglycerol (n-C16:0) + ATP + Hexadecanoate (n-C16:0) → AMP + Phosphatidylglycerol (dihexadecanoyl, n-C16:0) + Diphosphate | cytosol | - | WP_034900891.1 | -
LPLIPAL2E180: Lysophospholipase L2 (2-acylglycerophosphoethanolamine, n-C18:0) | 2-Acyl-sn-glycero-3-phosphoethanolamine (n-C18:0) + H2O → Sn-Glycero-3-phosphoethanolamine + H+ + Octadecanoate (n-C18:0) | cytosol | 3.1.1.5 | WP_051697920.1 | -
2AGPEAT180: 2-acyl-glycerophospho-ethanolamine acyltransferase (n-C18:0) | 2-Acyl-sn-glycero-3-phosphoethanolamine (n-C18:0) + ATP + Octadecanoate (n-C18:0) → AMP + Phosphatidylethanolamine (dioctadecanoyl, n-C18:0) + Diphosphate | cytosol | 2.3.1.40 | WP_034900891.1 | -
2AGPGAT180: 2-acyl-glycerophospho-glycerol acyltransferase (n-C18:0) | 2-Acyl-sn-glycero-3-phosphoglycerol (n-C18:0) + ATP + Octadecanoate (n-C18:0) → AMP + Phosphatidylglycerol (dioctadecanoyl, n-C18:0) + Diphosphate | cytosol | - | WP_034900891.1 | -
LPLIPAL2G161: Lysophospholipase L2 (2-acylglycerophosphoglycerol, n-C16:1) | 2-Acyl-sn-glycero-3-phosphoglycerol (n-C16:1) + H2O → Glycerophosphoglycerol + H+ + Hexadecenoate (n-C16:1) | cytosol | - | WP_051697920.1 | -
GPDDA4: Glycerophosphodiester phosphodiesterase (Glycerophosphoglycerol) | Glycerophosphoglycerol + H2O → Glycerol + Glycerol 3-phosphate + H+ | cytosol | 3.1.4.46 | WP_034905660.1 or WP_034905881.1 or WP_081845684.1 | -
2AGPEAT161: 2-acyl-glycerophospho-ethanolamine acyltransferase (n-C16:1) | 2-Acyl-sn-glycero-3-phosphoethanolamine (n-C16:1) + ATP + Hexadecenoate (n-C16:1) → AMP + Phosphatidylethanolamine (dihexadec-9enoyl, n-C16:1) + Diphosphate | cytosol | - | WP_034900891.1 | -
2AGPGAT161: 2-acyl-glycerophospho-glycerol acyltransferase (n-C16:1) | 2-Acyl-sn-glycero-3-phosphoglycerol (n-C16:1) + ATP + Hexadecenoate (n-C16:1) → AMP + Phosphatidylglycerol (dihexadec-9-enoyl, n-C16:1) + Diphosphate | cytosol | - | WP_034900891.1 | -
PGPP120pp: Phosphatidylglycerol phosphate phosphatase (periplasm, n-C14:0) | H2O + Phosphatidylglycerophosphate (didodecanoyl, n-C12:0) → Phosphatidylglycerol (didodecanoyl, n-C12:0) + Phosphate | periplasm | 3.1.3.27 | - | -
CLPNS120pp: Cardiolipin synthase (periplasmic, n-C12:0) | 2 Phosphatidylglycerol (didodecanoyl, n-C12:0) ⇌ Cardiolipin (tetradodecanoyl, n-C12:0) + Glycerol | periplasm | - | WP_069297496.1 | -
CLPNH120pp: Cardiolipin hydrolase (periplasm, n-C12:0) | Cardiolipin (tetradodecanoyl, n-C12:0) + H2O → H+ + 1,2-didodecanoyl-sn-glycerol 3-phosphate + Phosphatidylglycerol (didodecanoyl, n-C12:0) | periplasm | - | - | -
PLIPA2A120pp: Phospholipase A2 (phosphatidate, n-C12:0) (periplasm) | H2O + 1,2-didodecanoyl-sn-glycerol 3-phosphate → 1-dodecanoyl-sn-glycerol 3-phosphate + Dodecanoate (n-C12:0) + H+ | periplasm | 3.1.1.4 | - | -
LPLIPAL1A120pp: Lysophospholipase L1 (2-acylglycerophosphotidate, n-C12:0) (periplasm) | 1-dodecanoyl-sn-glycerol 3-phosphate + H2O → Dodecanoate (n-C12:0) + Glycerol 3-phosphate + H+ | periplasm | 3.1.1.5 | WP_051698010.1 | -
PLIPA1G120pp: Phospholipase A1 (phosphatidylglycerol, n-C12:0) (periplasm) | H2O + Phosphatidylglycerol (didodecanoyl, n-C12:0) → 2-Acyl-sn-glycero-3-phosphoglycerol (n-C12:0) + Dodecanoate (n-C12:0) + H+ | periplasm | - | - | -
CLPNS140pp: Cardiolipin synthase (periplasmic, n-C14:0) | 2 Phosphatidylglycerol (ditetradecanoyl, n-C14:0) ⇌ Cardiolipin (tetratetradecanoyl, n-C14:0) + Glycerol | periplasm | - | WP_069297496.1 | -
CLPNH140pp: Cardiolipin hydrolase (periplasm, n-C14:0) | Cardiolipin (tetratetradecanoyl, n-C14:0) + H2O → H+ + 1,2-ditetradecanoyl-sn-glycerol 3-phosphate + Phosphatidylglycerol (ditetradecanoyl, n-C14:0) | periplasm | - | - | -
PLIPA2A140pp: Phospholipase A2 (phosphatidate, n-C14:0) (periplasm) | H2O + 1,2-ditetradecanoyl-sn-glycerol 3-phosphate → 1-tetradecanoyl-sn-glycerol 3-phosphate + H+ + Tetradecanoate (n-C14:0) | periplasm | 3.1.1.4 | - | -
LPLIPAL1A140pp: Lysophospholipase L1 (2-acylglycerophosphotidate, n-C14:0) (periplasm) | 1-tetradecanoyl-sn-glycerol 3-phosphate + H2O → Glycerol 3-phosphate + H+ + Tetradecanoate (n-C14:0) | periplasm | 3.1.1.5 | WP_051698010.1 | -
PLIPA1G140pp: Phospholipase A1 (phosphatidylglycerol, n-C14:0) (periplasm) | H2O + Phosphatidylglycerol (ditetradecanoyl, n-C14:0) → 2-Acyl-sn-glycero-3-phosphoglycerol (n-C14:0) + H+ + Tetradecanoate (n-C14:0) | periplasm | - | - | -
CLPNS141pp: Cardiolipin synthase (periplasmic, n-C14:1) | 2 Phosphatidylglycerol (ditetradec-7-enoyl, n-C14:1) ⇌ Cardiolipin (tetratetradec-7-enoyl, n-C14:1) + Glycerol | periplasm | - | WP_069297496.1 | -
CLPNH141pp: Cardiolipin hydrolase (periplasm, n-C14:1) | Cardiolipin (tetratetradec-7-enoyl, n-C14:1) + H2O → H+ + 1,2-ditetradec-7-enoyl-sn-glycerol 3-phosphate + Phosphatidylglycerol (ditetradec-7-enoyl, n-C14:1) | periplasm | - | - | -
PLIPA2A141pp: Phospholipase A2 (phosphatidate, n-C14:1) (periplasm) | H2O + 1,2-ditetradec-7-enoyl-sn-glycerol 3-phosphate → 1-tetradec-7-enoyl-sn-glycerol 3-phosphate + H+ + Tetradecenoate (n-C14:1) | periplasm | 3.1.1.4 | - | -
LPLIPAL1A141pp: Lysophospholipase L1 (2-acylglycerophosphotidate, n-C14:1) (periplasm) | 1-tetradec-7-enoyl-sn-glycerol 3-phosphate + H2O → Glycerol 3-phosphate + H+ + Tetradecenoate (n-C14:1) | periplasm | 3.1.1.5 | WP_051698010.1 | -
PLIPA1G141pp: Phospholipase A1 (phosphatidylglycerol, n-C14:1) (periplasm) | H2O + Phosphatidylglycerol (ditetradec-7-enoyl, n-C14:1) → 2-Acyl-sn-glycero-3-phosphoglycerol (n-C14:1) + H+ + Tetradecenoate (n-C14:1) | periplasm | - | - | -
CLPNS160pp: Cardiolipin synthase (periplasmic, n-C16:0) | 2 Phosphatidylglycerol (dihexadecanoyl, n-C16:0) ⇌ Cardiolipin (tetrahexadecanoyl, n-C16:0) + Glycerol | periplasm | - | WP_069297496.1 | -
CLPNH160pp: Cardiolipin hydrolase (periplasm, n-C16:0) | Cardiolipin (tetrahexadecanoyl, n-C16:0) + H2O → H+ + 1,2-dihexadecanoyl-sn-glycerol 3-phosphate + Phosphatidylglycerol (dihexadecanoyl, n-C16:0) | periplasm | - | - | -
PLIPA2A160pp: Phospholipase A2 (phosphatidate, n-C16:0) (periplasm) | H2O + 1,2-dihexadecanoyl-sn-glycerol 3-phosphate → 1-hexadecanoyl-sn-glycerol 3-phosphate + H+ + Hexadecanoate (n-C16:0) | periplasm | 3.1.1.4 | - | -
LPLIPAL1A160pp: Lysophospholipase L1 (2-acylglycerophosphotidate, n-C16:0) (periplasm) | 1-hexadecanoyl-sn-glycerol 3-phosphate + H2O → Glycerol 3-phosphate + H+ + Hexadecanoate (n-C16:0) | periplasm | 3.1.1.5 | WP_051698010.1 | -
PLIPA1G160pp: Phospholipase A1 (phosphatidylglycerol, n-C16:0) (periplasm) | H2O + Phosphatidylglycerol (dihexadecanoyl, n-C16:0) → 2-Acyl-sn-glycero-3-phosphoglycerol (n-C16:0) + H+ + Hexadecanoate (n-C16:0) | periplasm | - | - | -
CLPNS161pp: Cardiolipin synthase (periplasmic, n-C16:1) | 2 Phosphatidylglycerol (dihexadec-9-enoyl, n-C16:1) ⇌ Cardiolipin (tetrahexadec-9-enoyl, n-C16:1) + Glycerol | periplasm | - | WP_069297496.1 | -
CLPNH161pp: Cardiolipin hydrolase (periplasm, n-C16:1) | Cardiolipin (tetrahexadec-9-enoyl, n-C16:1) + H2O → H+ + 1,2-dihexadec-9-enoyl-sn-glycerol 3-phosphate + Phosphatidylglycerol (dihexadec-9-enoyl, n-C16:1) | periplasm | - | - | -
PLIPA2A161pp: Phospholipase A2 (phosphatidate, n-C16:1) (periplasm) | H2O + 1,2-dihexadec-9-enoyl-sn-glycerol 3-phosphate → 1-hexadec-9-enoyl-sn-glycerol 3-phosphate + H+ + Hexadecenoate (n-C16:1) | periplasm | - | - | -
LPLIPAL1A161pp: Lysophospholipase L1 (2-acylglycerophosphotidate, n-C16:1) (periplasm) | 1-hexadec-9-enoyl-sn-glycerol 3-phosphate + H2O → Glycerol 3-phosphate + H+ + Hexadecenoate (n-C16:1) | periplasm | - | WP_051698010.1 | -
PLIPA1G161pp: Phospholipase A1 (phosphatidylglycerol, n-C16:1) (periplasm) | H2O + Phosphatidylglycerol (dihexadec-9-enoyl, n-C16:1) → 2-Acyl-sn-glycero-3-phosphoglycerol (n-C16:1) + H+ + Hexadecenoate (n-C16:1) | periplasm | - | - | -
CLPNS180pp: Cardiolipin synthase (periplasmic, n-C18:0) | 2 Phosphatidylglycerol (dioctadecanoyl, n-C18:0) ⇌ Cardiolipin (tetraoctadecanoyl, n-C18:0) + Glycerol | periplasm | - | WP_069297496.1 | -
CLPNH180pp: Cardiolipin hydrolase (periplasm, n-C18:0) | Cardiolipin (tetraoctadecanoyl, n-C18:0) + H2O → H+ + 1,2-dioctadecanoyl-sn-glycerol 3-phosphate + Phosphatidylglycerol (dioctadecanoyl, n-C18:0) | periplasm | - | - | -
PLIPA2A180pp: Phospholipase A2 (phosphatidate, n-C18:0) (periplasm) | H2O + 1,2-dioctadecanoyl-sn-glycerol 3-phosphate → 1-octadecanoyl-sn-glycerol 3-phosphate + H+ + Octadecanoate (n-C18:0) | periplasm | 3.1.1.4 | - | -
LPLIPAL1A180pp: Lysophospholipase L1 (2-acylglycerophosphotidate, n-C18:0) (periplasm) | 1-octadecanoyl-sn-glycerol 3-phosphate + H2O → Glycerol 3-phosphate + H+ + Octadecanoate (n-C18:0) | periplasm | 3.1.1.5 | WP_051698010.1 | -
PLIPA1G180pp: Phospholipase A1 (phosphatidylglycerol, n-C18:0) (periplasm) | H2O + Phosphatidylglycerol (dioctadecanoyl, n-C18:0) → 2-Acyl-sn-glycero-3-phosphoglycerol (n-C18:0) + H+ + Octadecanoate (n-C18:0) | periplasm | - | - | -
CLPNS181pp: Cardiolipin synthase (periplasmic, n-C18:1) | 2 Phosphatidylglycerol (dioctadec-11-enoyl, n-C18:1) ⇌ Cardiolipin (tetraoctadec-11-enoyl, n-C18:1) + Glycerol | periplasm | - | WP_069297496.1 | -
CLPNH181pp: Cardiolipin hydrolase (periplasm, n-C18:1) | Cardiolipin (tetraoctadec-11-enoyl, n-C18:1) + H2O → H+ + 1,2-dioctadec-11-enoyl-sn-glycerol 3-phosphate + Phosphatidylglycerol (dioctadec-11-enoyl, n-C18:1) | periplasm | - | - | -
PLIPA2A181pp: Phospholipase A2 (phosphatidate, n-C18:1) (periplasm) | H2O + 1,2-dioctadec-11-enoyl-sn-glycerol 3-phosphate → 1-octadec-11-enoyl-sn-glycerol 3-phosphate + H+ + Octadecenoate (n-C18:1) | periplasm | - | - | -
LPLIPAL1A181pp: Lysophospholipase L1 (2-acylglycerophosphotidate, n-C18:1) (periplasm) | 1-octadec-11-enoyl-sn-glycerol 3-phosphate + H2O → Glycerol 3-phosphate + H+ + Octadecenoate (n-C18:1) | periplasm | - | WP_051698010.1 | -
PLIPA1G181pp: Phospholipase A1 (phosphatidylglycerol, n-C18:1) (periplasm) | H2O + Phosphatidylglycerol (dioctadec-11-enoyl, n-C18:1) → 2-Acyl-sn-glycero-3-phosphoglycerol (n-C18:1) + H+ + Octadecenoate (n-C18:1) | periplasm | - | - | -
PGPP140pp: Phosphatidylglycerol phosphate phosphatase (periplasm, n-C14:0) | H2O + Phosphatidylglycerophosphate (ditetradecanoyl, n-C14:0) → Phosphatidylglycerol (ditetradecanoyl, n-C14:0) + Phosphate | periplasm | - | - | -
PGPP141pp: Phosphatidylglycerol phosphate phosphatase (periplasm, n-C14:1) | H2O + Phosphatidylglycerophosphate (ditetradec-7-enoyl, n-C14:1) → Phosphatidylglycerol (ditetradec-7-enoyl, n-C14:1) + Phosphate | periplasm | - | - | -
PGPP160pp: Phosphatidylglycerol phosphate phosphatase (periplasm, n-C16:0) | H2O + Phosphatidylglycerophosphate (dihexadecanoyl, n-C16:0) → Phosphatidylglycerol (dihexadecanoyl, n-C16:0) + Phosphate | periplasm | 3.1.3.27 | - | -
PGPP161pp: Phosphatidylglycerol phosphate phosphatase (periplasm, n-C16:1) | H2O + Phosphatidylglycerophosphate (dihexadec-9-enoyl, n-C16:1) → Phosphatidylglycerol (dihexadec-9-enoyl, n-C16:1) + Phosphate | periplasm | 3.1.3.27 | - | -
PGPP180pp: Phosphatidylglycerol phosphate phosphatase (periplasm, n-C18:0) | H2O + Phosphatidylglycerophosphate (dioctadecanoyl, n-C18:0) → Phosphatidylglycerol (dioctadecanoyl, n-C18:0) + Phosphate | periplasm | 3.1.3.27 | - | -
PGPP181pp: Phosphatidylglycerol phosphate phosphatase (periplasm, n-C18:1) | H2O + Phosphatidylglycerophosphate (dioctadec-11-enoyl, n-C18:1) → Phosphatidylglycerol (dioctadec-11-enoyl, n-C18:1) + Phosphate | periplasm | 3.1.3.27 | - | -
PLIPA1E120pp: Phospholipase A1 (phosphatidylethanolamine, n-C12:0) (periplasm) | H2O + Phosphatidylethanolamine (didodecanoyl, n-C12:0) → 2-Acyl-sn-glycero-3-phosphoethanolamine (n-C12:0) + Dodecanoate (n-C12:0) + H+ | periplasm | - | - | -
PLIPA1E140pp: Phospholipase A1 (phosphatidylethanolamine, n-C14:0) (periplasm) | H2O + Phosphatidylethanolamine (ditetradecanoyl, n-C14:0) → 2-Acyl-sn-glycero-3-phosphoethanolamine (n-C14:0) + H+ + Tetradecanoate (n-C14:0) | periplasm | - | - | -
PLIPA1E141pp: Phospholipase A1 (phosphatidylethanolamine, n-C14:1) (periplasm) | H2O + Phosphatidylethanolamine (ditetradec-7-enoyl, n-C14:1) → 2-Acyl-sn-glycero-3-phosphoethanolamine (n-C14:1) + H+ + Tetradecenoate (n-C14:1) | periplasm | - | - | -
PLIPA1E160pp: Phospholipase A1 (phosphatidylethanolamine, n-C16:0) (periplasm) | H2O + Phosphatidylethanolamine (dihexadecanoyl, n-C16:0) → 2-Acyl-sn-glycero-3-phosphoethanolamine (n-C16:0) + H+ + Hexadecanoate (n-C16:0) | periplasm | 3.1.1.32 | - | -
PLIPA1E161pp: Phospholipase A1 (phosphatidylethanolamine, n-C16:1) (periplasm) | H2O + Phosphatidylethanolamine (dihexadec-9enoyl, n-C16:1) → 2-Acyl-sn-glycero-3-phosphoethanolamine (n-C16:1) + H+ + Hexadecenoate (n-C16:1) | periplasm | - | - | -
PLIPA1E180pp: Phospholipase A1 (phosphatidylethanolamine, n-C18:0) (periplasm) | H2O + Phosphatidylethanolamine (dioctadecanoyl, n-C18:0) → 2-Acyl-sn-glycero-3-phosphoethanolamine (n-C18:0) + H+ + Octadecanoate (n-C18:0) | periplasm | 3.1.1.32 | - | -
PLIPA1E181pp: Phospholipase A1 (phosphatidylethanolamine, n-C18:1) (periplasm) | H2O + Phosphatidylethanolamine (dioctadec-11-enoyl, n-C18:1) → 2-Acyl-sn-glycero-3-phosphoethanolamine (n-C18:1) + H+ + Octadecenoate (n-C18:1) | periplasm | - | - | -
SO3R: Sulfite reductase | 5 H+ + 3 NADH + Sulfite → 3 H2O + Hydrogen sulfide + 3 NAD+ | cytosol | - | - | -